Pentose phosphate pathway in Ligilactobacillus agilis
Subsystem of Lactobacillus agilis strain UMNLA7 (Tjmoutinho/Lactobacillus), a genome-scale metabolic model of Ligilactobacillus agilis. It holds 14 reactions and 17 genes.
The model file names no subsystems; reactions are grouped by the subsystem or pathway that their identifiers have in BiGG, VMH, KEGG or MetaCyc, so a group may be only a fragment of its pathway.

1. ATP:D-ribose 5-phosphotransferase, EC 2.7.1.15
   ATP + D-Ribose <=> ADP + H+ + ribose-5-phosphate  (cytosol)
   Genes: 1601_._6_._peg_._205 or 1601_._6_._peg_._548

2. ATP:D-ribose-5-phosphate diphosphotransferase, EC 2.7.6.1
   ATP + ribose-5-phosphate <=> AMP + H+ + PRPP  (cytosol)
   Genes: 1601_._6_._peg_._1367 or 1601_._6_._peg_._1720

3. Sedoheptulose-7-phosphate:D-glyceraldehyde-3-phosphate glycolaldehyde transferase, EC 2.2.1.1
   Glyceraldehyde3-phosphate + Sedoheptulose7-phosphate <=> ribose-5-phosphate + D-Xylulose5-phosphate  (cytosol)
   Genes: 1601_._6_._peg_._1744

4. D-Ribose 1,5-phosphomutase, EC 5.4.2.2, 5.4.2.7
   Ribose 1-phosphate <=> ribose-5-phosphate  (cytosol)
   Genes: 1601_._6_._peg_._207 or 1601_._6_._peg_._1414

5. D-Ribulose-5-phosphate 3-epimerase, EC 5.1.3.1
   D-Ribulose5-phosphate <=> D-Xylulose5-phosphate  (cytosol)
   Genes: 1601_._6_._peg_._1980 or 1601_._6_._peg_._1048

6. D-Xylulose 5-phosphate D-glyceraldehyde-3-phosphate-lyase (adding phosphate; acetyl-phosphate-forming), EC 4.1.2.22, 4.1.2.9
   Phosphate + D-Xylulose5-phosphate => H2O + Glyceraldehyde3-phosphate + Acetylphosphate  (cytosol)
   Genes: 1601_._6_._peg_._1617

7. sedoheptulose-7-phosphate:D-glyceraldehyde-3-phosphate glyceronetransferase, EC 2.2.1.2
   Glyceraldehyde3-phosphate + Sedoheptulose7-phosphate <=> D-fructose-6-phosphate + D-Erythrose4-phosphate  (cytosol)
   Genes: 1601_._6_._peg_._147 or 1601_._6_._peg_._1743

8. 2-deoxy-D-ribose-5-phosphate acetaldehyde-lyase (D-glyceraldehyde-3-phosphate-forming), EC 4.1.2.4
   deoxyribose-5-phosphate <=> Acetaldehyde + Glyceraldehyde3-phosphate  (cytosol)
   Genes: 1601_._6_._peg_._206

9. ATP:(R)-glycerate 2-phosphotransferase, EC 2.7.1.-, 2.7.1.165, 2.7.1.31
   ATP + Glycerate <=> ADP + H+ + 2-Phospho-D-glycerate  (cytosol)
   Genes: 1601_._6_._peg_._1381

10. 2-Deoxy-D-ribose 1-phosphate 1,5-phosphomutase, EC 5.4.2.7
   deoxyribose-1-phosphate <=> deoxyribose-5-phosphate  (cytosol)
   Genes: 1601_._6_._peg_._207

11. Deoxyribokinase, EC 2.7.1.15
   ADP + H+ + deoxyribose-5-phosphate <=> ATP + Thyminose  (cytosol)
   Genes: 1601_._6_._peg_._205 or 1601_._6_._peg_._548

12. beta-D-Glucose-6-phosphate:NADP+ 1-oxoreductase, EC 1.1.1.49
   NADP + beta-D-Glucose 6-phosphate <=> NADPH + H+ + 6-phospho-D-glucono-1-5-lactone  (cytosol)
   Genes: 1601_._6_._peg_._1133

13. 6-Phospho-D-glucono-1,5-lactone lactonohydrolase, EC 3.1.1.31
   H2O + 6-phospho-D-glucono-1-5-lactone => H+ + 6-Phospho-D-gluconate  (cytosol)
   Genes: 1601_._6_._peg_._1849

14. 6-Phospho-D-gluconate:NADP+ 2-oxidoreductase (decarboxylating), EC 1.1.1.351, 1.1.1.44
   NADP + 6-Phospho-D-gluconate => NADPH + CO2 + D-Ribulose5-phosphate  (cytosol)
   Genes: 1601_._6_._peg_._1205